SRR9220542.asm1 (Gibbons-Lab/2021_microbiome_course_data): Glycerophospholipid metabolism
Organism: an organism or community that the file does not name
161 reactions and 29 genes.
The model file names no subsystems; reactions are grouped by the subsystem or pathway that their identifiers have in BiGG, VMH, KEGG or MetaCyc, so a group may be only a fragment of its pathway.

1. 2 acyl acyl carrier protein glycerophospho glycerol acyltransferase  n C160
   2-Acyl-sn-glycero-3-phosphoglycerol (n-C16:1) + Cis-hexadec-9-enoyl-[acyl-carrier protein] (n-C16:1) => Acyl carrier protein + Phosphatidylglycerol (dihexadec-9-enoyl, n-C16:1)  (cytosol)
   Genes: k141_278_38

2. 2 acyl acyl carrier protein glycerophospho glycerol acyltransferase  n C160
   2-Acyl-sn-glycero-3-phosphoethanolamine (n-C16:1) + Cis-hexadec-9-enoyl-[acyl-carrier protein] (n-C16:1) => Acyl carrier protein + Phosphatidylethanolamine (dihexadec-9enoyl, n-C16:1)  (cytosol)
   Genes: k141_278_38

3. 2-acyl-glycerophospho-ethanolamine acyltransferase (n-C14:0)
   2-Acyl-sn-glycero-3-phosphoethanolamine (n-C14:0) + ATP + Tetradecanoate (n-C14:0) => AMP + Phosphatidylethanolamine (ditetradecanoyl, n-C14:0) + Diphosphate  (cytosol)
   Genes: k141_278_37

4. 2-acyl-glycerophospho-ethanolamine acyltransferase (n-C16:0), EC 2.3.1.40
   2-Acyl-sn-glycero-3-phosphoethanolamine (n-C16:0) + ATP + Hexadecanoate (n-C16:0) => AMP + Phosphatidylethanolamine (dihexadecanoyl, n-C16:0) + Diphosphate  (cytosol)
   Genes: k141_278_37

5. 2-acyl-glycerophospho-ethanolamine acyltransferase (n-C18:0), EC 2.3.1.40
   2-Acyl-sn-glycero-3-phosphoethanolamine (n-C18:0) + ATP + Octadecanoate (n-C18:0) => AMP + Phosphatidylethanolamine (dioctadecanoyl, n-C18:0) + Diphosphate  (cytosol)
   Genes: k141_278_37

6. 2-acyl-glycerophospho-ethanolamine acyltransferase (n-C18:1)
   2-Acyl-sn-glycero-3-phosphoethanolamine (n-C18:1) + ATP + Octadecenoate (n-C18:1) => AMP + Phosphatidylethanolamine (dioctadec-11-enoyl, n-C18:1) + Diphosphate  (cytosol)
   Genes: k141_278_37

7. 2-acyl-glycerophospho-glycerol acyltransferase (n-C14:0)
   2-Acyl-sn-glycero-3-phosphoglycerol (n-C14:0) + ATP + Tetradecanoate (n-C14:0) => AMP + Phosphatidylglycerol (ditetradecanoyl, n-C14:0) + Diphosphate  (cytosol)
   Genes: k141_278_37

8. 2-acyl-glycerophospho-glycerol acyltransferase (n-C16:0)
   2-Acyl-sn-glycero-3-phosphoglycerol (n-C16:0) + ATP + Hexadecanoate (n-C16:0) => AMP + Phosphatidylglycerol (dihexadecanoyl, n-C16:0) + Diphosphate  (cytosol)
   Genes: k141_278_37

9. 2-acyl-glycerophospho-glycerol acyltransferase (n-C18:0)
   2-Acyl-sn-glycero-3-phosphoglycerol (n-C18:0) + ATP + Octadecanoate (n-C18:0) => AMP + Phosphatidylglycerol (dioctadecanoyl, n-C18:0) + Diphosphate  (cytosol)
   Genes: k141_278_37

10. 2-acyl-glycerophospho-glycerol acyltransferase (n-C18:1)
   2-Acyl-sn-glycero-3-phosphoglycerol (n-C18:1) + ATP + Octadecenoate (n-C18:1) => AMP + Phosphatidylglycerol (dioctadec-11-enoyl, n-C18:1) + Diphosphate  (cytosol)
   Genes: k141_278_37

11. Acyl-(acyl carrier protein):phosphate acyltransferase (C12:0)
   Dodecanoyl-ACP (n-C12:0ACP) + H+ + Phosphate => Acyl carrier protein + Dodecanoly-phosphate (n-C12:0)  (cytosol)
   Genes: k141_100_54 or (k141_100_50 and k141_100_54)

12. Acyl-phosphate:glycerol-3-phosphate acyltransferase (C12:0)
   Dodecanoly-phosphate (n-C12:0) + Glycerol 3-phosphate => 1-dodecanoyl-sn-glycerol 3-phosphate + H+ + Phosphate  (cytosol)
   Genes: k141_38_20

13. 1-tetradecanoyl-sn-glycerol 3-phosphate O-acyltransferase (n-C12:0), EC 2.3.1.51
   1-dodecanoyl-sn-glycerol 3-phosphate + Dodecanoyl-ACP (n-C12:0ACP) => Acyl carrier protein + 1,2-didodecanoyl-sn-glycerol 3-phosphate  (cytosol)
   Genes: k141_208_2

14. CDP-diacylglycerol synthetase (n-C12:0), EC 2.7.7.41
   CTP + H+ + 1,2-didodecanoyl-sn-glycerol 3-phosphate => CDP-1,2-didodecanoylglycerol + Diphosphate  (cytosol)
   Genes: k141_124_3 or k141_30_41

15. CDP-Diacylglycerol pyrophostatase (n-C12:0), EC 3.6.1.26
   CDP-1,2-didodecanoylglycerol + H2O => CMP + 2 H+ + 1,2-didodecanoyl-sn-glycerol 3-phosphate  (cytosol)
   Genes: k141_4_20

16. Phosphatidate phosphatase (n-C12:0)
   H2O + 1,2-didodecanoyl-sn-glycerol 3-phosphate => 1,2-Diacyl-sn-glycerol (didodecanoyl, n-C12:0) + Phosphate  (cytosol)
   Genes: k141_261_24

17. Diacylglycerol kinase (n-C12:0)
   1,2-Diacyl-sn-glycerol (didodecanoyl, n-C12:0) + ATP => ADP + H+ + 1,2-didodecanoyl-sn-glycerol 3-phosphate  (cytosol)
   Genes: k141_219_18

18. Phosphatidylglycerol synthase (n-C12:0), EC 2.7.8.5
   CDP-1,2-didodecanoylglycerol + Glycerol 3-phosphate => CMP + H+ + Phosphatidylglycerophosphate (didodecanoyl, n-C12:0)  (cytosol)
   Genes: k141_273_20

19. Phosphatidylglycerol phosphate phosphatase (n-C14:0), EC 3.1.3.27
   H2O + Phosphatidylglycerophosphate (didodecanoyl, n-C12:0) => Phosphatidylglycerol (didodecanoyl, n-C12:0) + Phosphate  (cytosol)
   Genes: k141_181_29 or k141_261_24

20. Phosphatidylserine syntase (n-C12:0), EC 2.7.8.8
   CDP-1,2-didodecanoylglycerol + L-Serine => CMP + H+ + Phosphatidylserine (didodecanoyl, n-C12:0)  (cytosol)
   Genes: k141_285_66

21. Phosphatidylserine decarboxylase (n-C12:0), EC 4.1.1.65
   H+ + Phosphatidylserine (didodecanoyl, n-C12:0) => CO2 + Phosphatidylethanolamine (didodecanoyl, n-C12:0)  (cytosol)
   Genes: k141_37_41

22. Acylphosphatase (C12:0)
   Dodecanoly-phosphate (n-C12:0) + H2O => Dodecanoate (n-C12:0) + 2 H+ + Phosphate  (cytosol)
   Genes: k141_214_18

23. 2-acyl-glycerophospho-ethanolamine acyltransferase (n-C12:0)
   2-Acyl-sn-glycero-3-phosphoethanolamine (n-C12:0) + ATP + Dodecanoate (n-C12:0) => AMP + Phosphatidylethanolamine (didodecanoyl, n-C12:0) + Diphosphate  (cytosol)
   Genes: k141_278_37

24. 2-acyl-glycerophospho-glycerol acyltransferase (n-C12:0)
   2-Acyl-sn-glycero-3-phosphoglycerol (n-C12:0) + ATP + Dodecanoate (n-C12:0) => AMP + Phosphatidylglycerol (didodecanoyl, n-C12:0) + Diphosphate  (cytosol)
   Genes: k141_278_37

25. Acyl-(acyl carrier protein):phosphate acyltransferase (C14:1)
   H+ + Phosphate + Cis-tetradec-7-enoyl-[acyl-carrier protein] (n-C14:1) => Acyl carrier protein + Tetradecanoyl-phosphate (n-C14:1)  (cytosol)
   Genes: k141_100_54 or (k141_100_50 and k141_100_54)

26. Acyl-phosphate:glycerol-3-phosphate acyltransferase (C14:1)
   Glycerol 3-phosphate + Tetradecanoyl-phosphate (n-C14:1) => 1-tetradec-7-enoyl-sn-glycerol 3-phosphate + H+ + Phosphate  (cytosol)
   Genes: k141_38_20

27. 1-tetradec-7-enoyl-sn-glycerol 3-phosphate O-acyltransferase (n-C14:1), EC 2.3.1.51
   1-tetradec-7-enoyl-sn-glycerol 3-phosphate + Cis-tetradec-7-enoyl-[acyl-carrier protein] (n-C14:1) => Acyl carrier protein + 1,2-ditetradec-7-enoyl-sn-glycerol 3-phosphate  (cytosol)
   Genes: k141_208_2

28. CDP-diacylglycerol synthetase (n-C14:1), EC 2.7.7.41
   CTP + H+ + 1,2-ditetradec-7-enoyl-sn-glycerol 3-phosphate => CDP-1,2-ditetradec-7-enoylglycerol + Diphosphate  (cytosol)
   Genes: k141_124_3 or k141_30_41

29. CDP-Diacylglycerol pyrophostatase (n-C14:1), EC 3.6.1.26
   CDP-1,2-ditetradec-7-enoylglycerol + H2O => CMP + 2 H+ + 1,2-ditetradec-7-enoyl-sn-glycerol 3-phosphate  (cytosol)
   Genes: k141_4_20

30. Phosphatidate phosphatase (n-C14:1)
   H2O + 1,2-ditetradec-7-enoyl-sn-glycerol 3-phosphate => 1,2-Diacyl-sn-glycerol (ditetradec-7-enoyl, n-C14:1) + Phosphate  (cytosol)
   Genes: k141_261_24

31. Diacylglycerol kinase (n-C14:1)
   1,2-Diacyl-sn-glycerol (ditetradec-7-enoyl, n-C14:1) + ATP => ADP + H+ + 1,2-ditetradec-7-enoyl-sn-glycerol 3-phosphate  (cytosol)
   Genes: k141_219_18

32. Phosphatidylglycerol synthase (n-C14:1)
   CDP-1,2-ditetradec-7-enoylglycerol + Glycerol 3-phosphate => CMP + H+ + Phosphatidylglycerophosphate (ditetradec-7-enoyl, n-C14:1)  (cytosol)
   Genes: k141_273_20

33. Phosphatidylglycerol phosphate phosphatase (n-C14:1)
   H2O + Phosphatidylglycerophosphate (ditetradec-7-enoyl, n-C14:1) => Phosphatidylglycerol (ditetradec-7-enoyl, n-C14:1) + Phosphate  (cytosol)
   Genes: k141_181_29 or k141_261_24

34. Phosphatidylserine syntase (n-C14:1)
   CDP-1,2-ditetradec-7-enoylglycerol + L-Serine => CMP + H+ + Phosphatidylserine (ditetradec-7-enoyl, n-C14:1)  (cytosol)
   Genes: k141_285_66

35. Phosphatidylserine decarboxylase (n-C14:1)
   H+ + Phosphatidylserine (ditetradec-7-enoyl, n-C14:1) => CO2 + Phosphatidylethanolamine (ditetradec-7-enoyl, n-C14:1)  (cytosol)
   Genes: k141_37_41

36. Acylphosphatase (C14:1)
   H2O + Tetradecanoyl-phosphate (n-C14:1) => 2 H+ + Phosphate + Tetradecenoate (n-C14:1)  (cytosol)
   Genes: k141_214_18

37. 2-acyl-glycerophospho-ethanolamine acyltransferase (n-C14:1)
   2-Acyl-sn-glycero-3-phosphoethanolamine (n-C14:1) + ATP + Tetradecenoate (n-C14:1) => AMP + Phosphatidylethanolamine (ditetradec-7-enoyl, n-C14:1) + Diphosphate  (cytosol)
   Genes: k141_278_37

38. 2-acyl-glycerophospho-glycerol acyltransferase (n-C14:1)
   2-Acyl-sn-glycero-3-phosphoglycerol (n-C14:1) + ATP + Tetradecenoate (n-C14:1) => AMP + Phosphatidylglycerol (ditetradec-7-enoyl, n-C14:1) + Diphosphate  (cytosol)
   Genes: k141_278_37

39. Acyl-(acyl carrier protein):phosphate acyltransferase (C16:1)
   H+ + Cis-hexadec-9-enoyl-[acyl-carrier protein] (n-C16:1) + Phosphate => Acyl carrier protein + Hexadecanoyl-phosphate (n-C16:1)  (cytosol)
   Genes: k141_100_54 or (k141_100_50 and k141_100_54)

40. Acyl-phosphate:glycerol-3-phosphate acyltransferase (C16:1)
   Glycerol 3-phosphate + Hexadecanoyl-phosphate (n-C16:1) => 1-hexadec-9-enoyl-sn-glycerol 3-phosphate + H+ + Phosphate  (cytosol)
   Genes: k141_38_20

41. 1-hexadec-7-enoyl-sn-glycerol 3-phosphate O-acyltransferase (n-C16:1), EC 2.3.1.51
   1-hexadec-9-enoyl-sn-glycerol 3-phosphate + Cis-hexadec-9-enoyl-[acyl-carrier protein] (n-C16:1) => Acyl carrier protein + 1,2-dihexadec-9-enoyl-sn-glycerol 3-phosphate  (cytosol)
   Genes: k141_208_2

42. CDP-diacylglycerol synthetase (n-C16:1), EC 2.7.7.41
   CTP + H+ + 1,2-dihexadec-9-enoyl-sn-glycerol 3-phosphate => CDP-1,2-dihexadec-9-enoylglycerol + Diphosphate  (cytosol)
   Genes: k141_124_3 or k141_30_41

43. CDP-Diacylglycerol pyrophostatase (n-C16:1), EC 3.6.1.26
   CDP-1,2-dihexadec-9-enoylglycerol + H2O => CMP + 2 H+ + 1,2-dihexadec-9-enoyl-sn-glycerol 3-phosphate  (cytosol)
   Genes: k141_4_20

44. Phosphatidate phosphatase (n-C16:1)
   H2O + 1,2-dihexadec-9-enoyl-sn-glycerol 3-phosphate => 1,2-Diacyl-sn-glycerol (dihexadec-9-enoyl, n-C16:1) + Phosphate  (cytosol)
   Genes: k141_261_24

45. Diacylglycerol kinase (n-C16:1)
   1,2-Diacyl-sn-glycerol (dihexadec-9-enoyl, n-C16:1) + ATP => ADP + H+ + 1,2-dihexadec-9-enoyl-sn-glycerol 3-phosphate  (cytosol)
   Genes: k141_219_18

46. Phosphatidylglycerol synthase (n-C16:1), EC 2.7.8.5
   CDP-1,2-dihexadec-9-enoylglycerol + Glycerol 3-phosphate => CMP + H+ + Phosphatidylglycerophosphate (dihexadec-9-enoyl, n-C16:1)  (cytosol)
   Genes: k141_273_20

47. Phosphatidylglycerol phosphate phosphatase (n-C16:1), EC 3.1.3.27
   H2O + Phosphatidylglycerophosphate (dihexadec-9-enoyl, n-C16:1) => Phosphatidylglycerol (dihexadec-9-enoyl, n-C16:1) + Phosphate  (cytosol)
   Genes: k141_181_29 or k141_261_24

48. Phosphatidylserine syntase (n-C16:1), EC 2.7.8.8
   CDP-1,2-dihexadec-9-enoylglycerol + L-Serine => CMP + H+ + Phosphatidylserine (dihexadec-9-enoyl, n-C16:1)  (cytosol)
   Genes: k141_285_66

49. Phosphatidylserine decarboxylase (n-C16:1), EC 4.1.1.65
   H+ + Phosphatidylserine (dihexadec-9-enoyl, n-C16:1) => CO2 + Phosphatidylethanolamine (dihexadec-9enoyl, n-C16:1)  (cytosol)
   Genes: k141_37_41

50. Acylphosphatase (C16:1)
   H2O + Hexadecanoyl-phosphate (n-C16:1) => 2 H+ + Hexadecenoate (n-C16:1) + Phosphate  (cytosol)
   Genes: k141_214_18

51. 2-acyl-glycerophospho-ethanolamine acyltransferase (n-C16:1)
   2-Acyl-sn-glycero-3-phosphoethanolamine (n-C16:1) + ATP + Hexadecenoate (n-C16:1) => AMP + Phosphatidylethanolamine (dihexadec-9enoyl, n-C16:1) + Diphosphate  (cytosol)
   Genes: k141_278_37

52. 2-acyl-glycerophospho-glycerol acyltransferase (n-C16:1)
   2-Acyl-sn-glycero-3-phosphoglycerol (n-C16:1) + ATP + Hexadecenoate (n-C16:1) => AMP + Phosphatidylglycerol (dihexadec-9-enoyl, n-C16:1) + Diphosphate  (cytosol)
   Genes: k141_278_37

53. Aldose reductase (acetol)
   Acetol cytosol + H+ + NADH => (R)-Propane-1,2-diol + NAD+  (cytosol)
   Genes: k141_4_51

54. Glycerophosphodiester phosphodiesterase (Glycerophosphocholine), EC 3.1.4.2, 3.1.4.46
   Sn-Glycero-3-phosphocholine + H2O => Choline + Glycerol 3-phosphate + H+  (cytosol)
   Genes: k141_103_53 or k141_198_107

55. Glycerol-3-phosphate acyltransferase (C12:0), EC 2.3.1.15
   Dodecanoyl-ACP (n-C12:0ACP) + Glycerol 3-phosphate => 1-dodecanoyl-sn-glycerol 3-phosphate + Acyl carrier protein  (cytosol)
   Genes: k141_100_54 or k141_219_17 or (k141_100_50 and k141_219_17)

56. Glycerol-3-phosphate acyltransferase (C14:1), EC 2.3.1.15
   Glycerol 3-phosphate + Cis-tetradec-7-enoyl-[acyl-carrier protein] (n-C14:1) => 1-tetradec-7-enoyl-sn-glycerol 3-phosphate + Acyl carrier protein  (cytosol)
   Genes: k141_219_17 or (k141_100_50 and k141_219_17)

57. Glycerol-3-phosphate acyltransferase (C16:1), EC 2.3.1.15
   Glycerol 3-phosphate + Cis-hexadec-9-enoyl-[acyl-carrier protein] (n-C16:1) => 1-hexadec-9-enoyl-sn-glycerol 3-phosphate + Acyl carrier protein  (cytosol)
   Genes: k141_100_54 or k141_219_17 or (k141_100_50 and k141_219_17)

58. Glycerol 3 phosphate dehydrogenase  NAD, EC 1.1.1.8, 1.1.1.94
   Dihydroxyacetone phosphate + H+ + NADH <=> Glycerol 3-phosphate + NAD+  (cytosol)
   Genes: k141_283_55

59. Glycerol 3 phosphate dehydrogenase  menaquinone 7
   Glycerol 3-phosphate + Menaquinone 7 => Dihydroxyacetone phosphate + Menaquinol 7  (cytosol)
   Genes: k141_198_83

60. Phosphatidylglycerol synthase (n-C14:0)
   CDP-1,2-ditetradecanoylglycerol + Glycerol 3-phosphate => CMP + H+ + Phosphatidylglycerophosphate (ditetradecanoyl, n-C14:0)  (cytosol)
   Genes: k141_273_20

61. Phosphatidylglycerol phosphate phosphatase (n-C14:0)
   H2O + Phosphatidylglycerophosphate (ditetradecanoyl, n-C14:0) => Phosphatidylglycerol (ditetradecanoyl, n-C14:0) + Phosphate  (cytosol)
   Genes: k141_181_29 or k141_261_24

62. Phosphatidylglycerol synthase (n-C16:0), EC 2.7.8.5
   CDP-1,2-dihexadecanoylglycerol + Glycerol 3-phosphate => CMP + H+ + Phosphatidylglycerophosphate (dihexadecanoyl, n-C16:0)  (cytosol)
   Genes: k141_273_20

63. Phosphatidylglycerol phosphate phosphatase (n-C16:0), EC 3.1.3.27
   H2O + Phosphatidylglycerophosphate (dihexadecanoyl, n-C16:0) => Phosphatidylglycerol (dihexadecanoyl, n-C16:0) + Phosphate  (cytosol)
   Genes: k141_181_29 or k141_261_24

64. Phosphatidylglycerol synthase (n-C18:0), EC 2.7.8.5
   CDP-1,2-dioctadecanoylglycerol + Glycerol 3-phosphate => CMP + H+ + Phosphatidylglycerophosphate (dioctadecanoyl, n-C18:0)  (cytosol)
   Genes: k141_273_20

65. Phosphatidylglycerol phosphate phosphatase (n-C18:0), EC 3.1.3.27
   H2O + Phosphatidylglycerophosphate (dioctadecanoyl, n-C18:0) => Phosphatidylglycerol (dioctadecanoyl, n-C18:0) + Phosphate  (cytosol)
   Genes: k141_181_29 or k141_261_24

66. Phosphatidylglycerol synthase (n-C18:1), EC 2.7.8.5
   CDP-1,2-dioctadec-11-enoylglycerol + Glycerol 3-phosphate => CMP + H+ + Phosphatidylglycerophosphate (dioctadec-11-enoyl, n-C18:1)  (cytosol)
   Genes: k141_273_20

67. Phosphatidylglycerol phosphate phosphatase (n-C18:1), EC 3.1.3.27
   H2O + Phosphatidylglycerophosphate (dioctadec-11-enoyl, n-C18:1) => Phosphatidylglycerol (dioctadec-11-enoyl, n-C18:1) + Phosphate  (cytosol)
   Genes: k141_181_29 or k141_261_24

68. Glycerophosphodiester phosphodiesterase (Glycerophosphocholine), EC 3.1.4.2, 3.1.4.46
   Sn-Glycero-3-phosphocholine + H2O => Choline + Glycerol 3-phosphate + H+  (periplasm)
   Genes: k141_103_53

69. Glycerophosphodiester phosphodiesterase (Glycerophosphoserine), EC 3.1.4.46
   Glycerophosphoserine + H2O => Glycerol 3-phosphate + H+ + L-Serine  (cytosol)
   Genes: k141_103_53 or k141_198_107

70. Glycerophosphodiester phosphodiesterase (Glycerophosphoserine), EC 3.1.4.46
   Glycerophosphoserine + H2O => Glycerol 3-phosphate + H+ + L-Serine  (periplasm)
   Genes: k141_103_53

71. Glycerophosphodiester phosphodiesterase (Glycerophosphoinositol), EC 3.1.4.44
   Sn-Glycero-3-phospho-1-inositol + H2O => Glycerol 3-phosphate + H+ + Myo-Inositol  (cytosol)
   Genes: k141_103_53 or k141_198_107

72. Glycerophosphodiester phosphodiesterase (Glycerophosphoinositol), EC 3.1.4.44
   Sn-Glycero-3-phospho-1-inositol + H2O => Glycerol 3-phosphate + H+ + Myo-Inositol  (periplasm)
   Genes: k141_103_53

73. Lysophospholipase L2 (2-acylglycerophosphotidate, n-C12:0), EC 3.1.1.5
   2-dodecanoyl-sn-glycerol 3-phosphate + H2O => Dodecanoate (n-C12:0) + Glycerol 3-phosphate + 2 H+  (cytosol)
   Genes: k141_73_57

74. Lysophospholipase L2 (2-acylglycerophosphotidate, n-C14:1), EC 3.1.1.5
   2-tetradec-7-enoyl-sn-glycerol 3-phosphate + H2O => Glycerol 3-phosphate + 2 H+ + Tetradecenoate (n-C14:1)  (cytosol)
   Genes: k141_73_57

75. Lysophospholipase L2 (2-acylglycerophosphotidate, n-C16:1)
   2-hexadec-9-enoyl-sn-glycerol 3-phosphate + H2O => Glycerol 3-phosphate + 2 H+ + Hexadecenoate (n-C16:1)  (cytosol)
   Genes: k141_73_57

76. Lysophospholipase L2 (2-acylglycerophosphoethanolamine, n-C12:0)
   2-Acyl-sn-glycero-3-phosphoethanolamine (n-C12:0) + H2O => Dodecanoate (n-C12:0) + Sn-Glycero-3-phosphoethanolamine + H+  (cytosol)
   Genes: k141_73_57

77. Glycerophosphodiester phosphodiesterase (Glycerophosphoethanolamine), EC 3.1.4.2, 3.1.4.46
   Sn-Glycero-3-phosphoethanolamine + H2O => Ethanolamine + Glycerol 3-phosphate + H+  (cytosol)
   Genes: k141_103_53 or k141_198_107

78. Lysophospholipase L2 (2-acylglycerophosphoethanolamine, n-C14:1)
   2-Acyl-sn-glycero-3-phosphoethanolamine (n-C14:1) + H2O => Sn-Glycero-3-phosphoethanolamine + H+ + Tetradecenoate (n-C14:1)  (cytosol)
   Genes: k141_73_57

79. Lysophospholipase L2 (2-acylglycerophosphoethanolamine, n-C16:1)
   2-Acyl-sn-glycero-3-phosphoethanolamine (n-C16:1) + H2O => Sn-Glycero-3-phosphoethanolamine + H+ + Hexadecenoate (n-C16:1)  (cytosol)
   Genes: k141_73_57

80. Lysophospholipase L2 (2-acylglycerophosphoglycerol, n-C12:0)
   2-Acyl-sn-glycero-3-phosphoglycerol (n-C12:0) + H2O => Dodecanoate (n-C12:0) + Glycerophosphoglycerol + H+  (cytosol)
   Genes: k141_73_57

81. Glycerophosphodiester phosphodiesterase (Glycerophosphoglycerol), EC 3.1.4.46
   Glycerophosphoglycerol + H2O => Glycerol 3-phosphate + Glycerol + H+  (cytosol)
   Genes: k141_103_53 or k141_198_107

82. Lysophospholipase L2 (2-acylglycerophosphoglycerol, n-C14:1)
   2-Acyl-sn-glycero-3-phosphoglycerol (n-C14:1) + H2O => Glycerophosphoglycerol + H+ + Tetradecenoate (n-C14:1)  (cytosol)
   Genes: k141_73_57

83. Lysophospholipase L2 (2-acylglycerophosphoglycerol, n-C16:1)
   2-Acyl-sn-glycero-3-phosphoglycerol (n-C16:1) + H2O => Glycerophosphoglycerol + H+ + Hexadecenoate (n-C16:1)  (cytosol)
   Genes: k141_73_57

84. Phosphatidylglycerol phosphate phosphatase (periplasm, n-C14:0), EC 3.1.3.27
   H2O + Phosphatidylglycerophosphate (didodecanoyl, n-C12:0) => Phosphatidylglycerol (didodecanoyl, n-C12:0) + Phosphate  (periplasm)
   Genes: k141_181_29 or k141_261_24

85. Cardiolipin synthase (periplasmic, n-C12:0)
   2 Phosphatidylglycerol (didodecanoyl, n-C12:0) <=> Cardiolipin (tetradodecanoyl, n-C12:0) + Glycerol  (periplasm)
   Genes: k141_100_98 or k141_148_92 or k141_14_12

86. Cardiolipin hydrolase (periplasm, n-C12:0)
   Cardiolipin (tetradodecanoyl, n-C12:0) + H2O => H+ + 1,2-didodecanoyl-sn-glycerol 3-phosphate + Phosphatidylglycerol (didodecanoyl, n-C12:0)  (periplasm)

87. Phospholipase A1 (phosphatidate, n-C12:0) (periplasm), EC 3.1.1.32
   H2O + 1,2-didodecanoyl-sn-glycerol 3-phosphate => 2-dodecanoyl-sn-glycerol 3-phosphate + Dodecanoate (n-C12:0)  (periplasm)
   Genes: k141_73_53

88. Phospholipase A2 (phosphatidate, n-C12:0) (periplasm), EC 3.1.1.4
   H2O + 1,2-didodecanoyl-sn-glycerol 3-phosphate => 1-dodecanoyl-sn-glycerol 3-phosphate + Dodecanoate (n-C12:0) + H+  (periplasm)
   Genes: k141_73_53

89. Lysophospholipase L1 (2-acylglycerophosphotidate, n-C12:0) (periplasm), EC 3.1.1.5
   1-dodecanoyl-sn-glycerol 3-phosphate + H2O => Dodecanoate (n-C12:0) + Glycerol 3-phosphate + H+  (periplasm)
   Genes: k141_236_14

90. Phospholipase A1 (phosphatidylglycerol, n-C12:0) (periplasm)
   H2O + Phosphatidylglycerol (didodecanoyl, n-C12:0) => 2-Acyl-sn-glycero-3-phosphoglycerol (n-C12:0) + Dodecanoate (n-C12:0) + H+  (periplasm)
   Genes: k141_73_53

91. Phospholipase A2 (phosphatidylglycerol, n-C12:0) (periplasm)
   H2O + Phosphatidylglycerol (didodecanoyl, n-C12:0) => 1-Acyl-sn-glycero-3-phosphoglycerol (n-C12:0) + Dodecanoate (n-C12:0) + H+  (periplasm)
   Genes: k141_73_53

92. Lysophospholipase L1 (2-acylglycerophosphoglycerol, n-C12:0) (periplasm)
   1-Acyl-sn-glycero-3-phosphoglycerol (n-C12:0) + H2O => Dodecanoate (n-C12:0) + Glycerophosphoglycerol + H+  (periplasm)
   Genes: k141_236_14

93. Glycerophosphodiester phosphodiesterase (Glycerophosphoglycerol), EC 3.1.4.46
   Glycerophosphoglycerol + H2O => Glycerol 3-phosphate + Glycerol + H+  (periplasm)
   Genes: k141_103_53

94. Cardiolipin synthase (periplasmic, n-C14:0)
   2 Phosphatidylglycerol (ditetradecanoyl, n-C14:0) <=> Cardiolipin (tetratetradecanoyl, n-C14:0) + Glycerol  (periplasm)
   Genes: k141_100_98 or k141_148_92 or k141_14_12

95. Cardiolipin hydrolase (periplasm, n-C14:0)
   Cardiolipin (tetratetradecanoyl, n-C14:0) + H2O => H+ + 1,2-ditetradecanoyl-sn-glycerol 3-phosphate + Phosphatidylglycerol (ditetradecanoyl, n-C14:0)  (periplasm)

96. Phosphatidate phosphatase (periplasmic, n-C14:0)
   H2O + 1,2-ditetradecanoyl-sn-glycerol 3-phosphate => 1,2-Diacyl-sn-glycerol (ditetradecanoyl, n-C14:0) + Phosphate  (periplasm)
   Genes: k141_261_24

97. Phospholipase A1 (phosphatidylglycerol, n-C14:0) (periplasm)
   H2O + Phosphatidylglycerol (ditetradecanoyl, n-C14:0) => 2-Acyl-sn-glycero-3-phosphoglycerol (n-C14:0) + H+ + Tetradecanoate (n-C14:0)  (periplasm)
   Genes: k141_73_53

98. Cardiolipin synthase (periplasmic, n-C14:1)
   2 Phosphatidylglycerol (ditetradec-7-enoyl, n-C14:1) <=> Cardiolipin (tetratetradec-7-enoyl, n-C14:1) + Glycerol  (periplasm)
   Genes: k141_100_98 or k141_148_92 or k141_14_12

99. Cardiolipin hydrolase (periplasm, n-C14:1)
   Cardiolipin (tetratetradec-7-enoyl, n-C14:1) + H2O => H+ + 1,2-ditetradec-7-enoyl-sn-glycerol 3-phosphate + Phosphatidylglycerol (ditetradec-7-enoyl, n-C14:1)  (periplasm)

100. Phospholipase A1 (phosphatidate, n-C14:1) (periplasm), EC 3.1.1.32
   H2O + 1,2-ditetradec-7-enoyl-sn-glycerol 3-phosphate => 2-tetradec-7-enoyl-sn-glycerol 3-phosphate + Tetradecenoate (n-C14:1)  (periplasm)
   Genes: k141_73_53

101. Phospholipase A2 (phosphatidate, n-C14:1) (periplasm), EC 3.1.1.4
   H2O + 1,2-ditetradec-7-enoyl-sn-glycerol 3-phosphate => 1-tetradec-7-enoyl-sn-glycerol 3-phosphate + H+ + Tetradecenoate (n-C14:1)  (periplasm)
   Genes: k141_73_53

102. Lysophospholipase L1 (2-acylglycerophosphotidate, n-C14:1) (periplasm), EC 3.1.1.5
   1-tetradec-7-enoyl-sn-glycerol 3-phosphate + H2O => Glycerol 3-phosphate + H+ + Tetradecenoate (n-C14:1)  (periplasm)
   Genes: k141_236_14

103. Phospholipase A1 (phosphatidylglycerol, n-C14:1) (periplasm)
   H2O + Phosphatidylglycerol (ditetradec-7-enoyl, n-C14:1) => 2-Acyl-sn-glycero-3-phosphoglycerol (n-C14:1) + H+ + Tetradecenoate (n-C14:1)  (periplasm)
   Genes: k141_73_53

104. Phospholipase A2 (phosphatidylglycerol, n-C14:1) (periplasm)
   H2O + Phosphatidylglycerol (ditetradec-7-enoyl, n-C14:1) => 1-Acyl-sn-glycero-3-phosphoglycerol (n-C14:1) + H+ + Tetradecenoate (n-C14:1)  (periplasm)
   Genes: k141_73_53

105. Lysophospholipase L1 (2-acylglycerophosphoglycerol, n-C14:1) (periplasm)
   1-Acyl-sn-glycero-3-phosphoglycerol (n-C14:1) + H2O => Glycerophosphoglycerol + H+ + Tetradecenoate (n-C14:1)  (periplasm)
   Genes: k141_236_14

106. Cardiolipin synthase (periplasmic, n-C16:0)
   2 Phosphatidylglycerol (dihexadecanoyl, n-C16:0) <=> Cardiolipin (tetrahexadecanoyl, n-C16:0) + Glycerol  (periplasm)
   Genes: k141_100_98 or k141_148_92 or k141_14_12

107. Cardiolipin hydrolase (periplasm, n-C16:0)
   Cardiolipin (tetrahexadecanoyl, n-C16:0) + H2O => H+ + 1,2-dihexadecanoyl-sn-glycerol 3-phosphate + Phosphatidylglycerol (dihexadecanoyl, n-C16:0)  (periplasm)

108. Phosphatidate phosphatase (periplasmic, n-C16:0), EC 3.1.3.4
   H2O + 1,2-dihexadecanoyl-sn-glycerol 3-phosphate => 1,2-Diacyl-sn-glycerol (dihexadecanoyl, n-C16:0) + Phosphate  (periplasm)
   Genes: k141_261_24

109. Phospholipase A1 (phosphatidylglycerol, n-C16:0) (periplasm)
   H2O + Phosphatidylglycerol (dihexadecanoyl, n-C16:0) => 2-Acyl-sn-glycero-3-phosphoglycerol (n-C16:0) + H+ + Hexadecanoate (n-C16:0)  (periplasm)
   Genes: k141_73_53

110. Cardiolipin synthase (periplasmic, n-C16:1)
   2 Phosphatidylglycerol (dihexadec-9-enoyl, n-C16:1) <=> Cardiolipin (tetrahexadec-9-enoyl, n-C16:1) + Glycerol  (periplasm)
   Genes: k141_100_98 or k141_148_92 or k141_14_12

111. Cardiolipin hydrolase (periplasm, n-C16:1)
   Cardiolipin (tetrahexadec-9-enoyl, n-C16:1) + H2O => H+ + 1,2-dihexadec-9-enoyl-sn-glycerol 3-phosphate + Phosphatidylglycerol (dihexadec-9-enoyl, n-C16:1)  (periplasm)

112. Phospholipase A1 (phosphatidate, n-C16:1) (periplasm)
   H2O + 1,2-dihexadec-9-enoyl-sn-glycerol 3-phosphate => 2-hexadec-9-enoyl-sn-glycerol 3-phosphate + Hexadecenoate (n-C16:1)  (periplasm)
   Genes: k141_73_53

113. Phospholipase A2 (phosphatidate, n-C16:1) (periplasm)
   H2O + 1,2-dihexadec-9-enoyl-sn-glycerol 3-phosphate => 1-hexadec-9-enoyl-sn-glycerol 3-phosphate + H+ + Hexadecenoate (n-C16:1)  (periplasm)
   Genes: k141_73_53

114. Lysophospholipase L1 (2-acylglycerophosphotidate, n-C16:1) (periplasm)
   1-hexadec-9-enoyl-sn-glycerol 3-phosphate + H2O => Glycerol 3-phosphate + H+ + Hexadecenoate (n-C16:1)  (periplasm)
   Genes: k141_236_14

115. Phospholipase A1 (phosphatidylglycerol, n-C16:1) (periplasm)
   H2O + Phosphatidylglycerol (dihexadec-9-enoyl, n-C16:1) => 2-Acyl-sn-glycero-3-phosphoglycerol (n-C16:1) + H+ + Hexadecenoate (n-C16:1)  (periplasm)
   Genes: k141_73_53

116. Phospholipase A2 (phosphatidylglycerol, n-C16:1) (periplasm)
   H2O + Phosphatidylglycerol (dihexadec-9-enoyl, n-C16:1) => 1-Acyl-sn-glycero-3-phosphoglycerol (n-C16:1) + H+ + Hexadecenoate (n-C16:1)  (periplasm)
   Genes: k141_73_53

117. Lysophospholipase L1 (2-acylglycerophosphoglycerol, n-C16:1) (periplasm)
   1-Acyl-sn-glycero-3-phosphoglycerol (n-C16:1) + H2O => Glycerophosphoglycerol + H+ + Hexadecenoate (n-C16:1)  (periplasm)
   Genes: k141_236_14

118. Cardiolipin synthase (periplasmic, n-C18:0)
   2 Phosphatidylglycerol (dioctadecanoyl, n-C18:0) <=> Cardiolipin (tetraoctadecanoyl, n-C18:0) + Glycerol  (periplasm)
   Genes: k141_100_98 or k141_148_92 or k141_14_12

119. Cardiolipin hydrolase (periplasm, n-C18:0)
   Cardiolipin (tetraoctadecanoyl, n-C18:0) + H2O => H+ + 1,2-dioctadecanoyl-sn-glycerol 3-phosphate + Phosphatidylglycerol (dioctadecanoyl, n-C18:0)  (periplasm)

120. Phosphatidate phosphatase (periplasmic, n-C18:0)
   H2O + 1,2-dioctadecanoyl-sn-glycerol 3-phosphate => 1,2-Diacyl-sn-glycerol (dioctadecanoyl, n-C18:0) + Phosphate  (periplasm)
   Genes: k141_261_24

121. Phospholipase A1 (phosphatidylglycerol, n-C18:0) (periplasm)
   H2O + Phosphatidylglycerol (dioctadecanoyl, n-C18:0) => 2-Acyl-sn-glycero-3-phosphoglycerol (n-C18:0) + H+ + Octadecanoate (n-C18:0)  (periplasm)
   Genes: k141_73_53

122. Cardiolipin synthase (periplasmic, n-C18:1)
   2 Phosphatidylglycerol (dioctadec-11-enoyl, n-C18:1) <=> Cardiolipin (tetraoctadec-11-enoyl, n-C18:1) + Glycerol  (periplasm)
   Genes: k141_100_98 or k141_148_92 or k141_14_12

123. Cardiolipin hydrolase (periplasm, n-C18:1)
   Cardiolipin (tetraoctadec-11-enoyl, n-C18:1) + H2O => H+ + 1,2-dioctadec-11-enoyl-sn-glycerol 3-phosphate + Phosphatidylglycerol (dioctadec-11-enoyl, n-C18:1)  (periplasm)

124. Phosphatidate phosphatase (periplasmic, n-C18:1)
   H2O + 1,2-dioctadec-11-enoyl-sn-glycerol 3-phosphate => 1,2-Diacyl-sn-glycerol (dioctadec-11-enoyl, n-C18:1) + Phosphate  (periplasm)
   Genes: k141_261_24

125. Phospholipase A1 (phosphatidylglycerol, n-C18:1) (periplasm)
   H2O + Phosphatidylglycerol (dioctadec-11-enoyl, n-C18:1) => 2-Acyl-sn-glycero-3-phosphoglycerol (n-C18:1) + H+ + Octadecenoate (n-C18:1)  (periplasm)
   Genes: k141_73_53

126. Phosphatidylglycerol phosphate phosphatase (periplasm, n-C14:0)
   H2O + Phosphatidylglycerophosphate (ditetradecanoyl, n-C14:0) => Phosphatidylglycerol (ditetradecanoyl, n-C14:0) + Phosphate  (periplasm)
   Genes: k141_181_29 or k141_261_24

127. Phosphatidylglycerol phosphate phosphatase (periplasm, n-C14:1)
   H2O + Phosphatidylglycerophosphate (ditetradec-7-enoyl, n-C14:1) => Phosphatidylglycerol (ditetradec-7-enoyl, n-C14:1) + Phosphate  (periplasm)
   Genes: k141_181_29 or k141_261_24

128. Phosphatidylglycerol phosphate phosphatase (periplasm, n-C16:0), EC 3.1.3.27
   H2O + Phosphatidylglycerophosphate (dihexadecanoyl, n-C16:0) => Phosphatidylglycerol (dihexadecanoyl, n-C16:0) + Phosphate  (periplasm)
   Genes: k141_181_29 or k141_261_24

129. Phosphatidylglycerol phosphate phosphatase (periplasm, n-C16:1), EC 3.1.3.27
   H2O + Phosphatidylglycerophosphate (dihexadec-9-enoyl, n-C16:1) => Phosphatidylglycerol (dihexadec-9-enoyl, n-C16:1) + Phosphate  (periplasm)
   Genes: k141_181_29 or k141_261_24

130. Phosphatidylglycerol phosphate phosphatase (periplasm, n-C18:0), EC 3.1.3.27
   H2O + Phosphatidylglycerophosphate (dioctadecanoyl, n-C18:0) => Phosphatidylglycerol (dioctadecanoyl, n-C18:0) + Phosphate  (periplasm)
   Genes: k141_181_29 or k141_261_24

131. Phosphatidylglycerol phosphate phosphatase (periplasm, n-C18:1), EC 3.1.3.27
   H2O + Phosphatidylglycerophosphate (dioctadec-11-enoyl, n-C18:1) => Phosphatidylglycerol (dioctadec-11-enoyl, n-C18:1) + Phosphate  (periplasm)
   Genes: k141_181_29 or k141_261_24

132. Phospholipase A1 (phosphatidylethanolamine, n-C12:0) (periplasm)
   H2O + Phosphatidylethanolamine (didodecanoyl, n-C12:0) => 2-Acyl-sn-glycero-3-phosphoethanolamine (n-C12:0) + Dodecanoate (n-C12:0) + H+  (periplasm)
   Genes: k141_73_53

133. Phospholipase A1 (phosphatidylethanolamine, n-C14:0) (periplasm)
   H2O + Phosphatidylethanolamine (ditetradecanoyl, n-C14:0) => 2-Acyl-sn-glycero-3-phosphoethanolamine (n-C14:0) + H+ + Tetradecanoate (n-C14:0)  (periplasm)
   Genes: k141_73_53

134. Phospholipase A1 (phosphatidylethanolamine, n-C14:1) (periplasm)
   H2O + Phosphatidylethanolamine (ditetradec-7-enoyl, n-C14:1) => 2-Acyl-sn-glycero-3-phosphoethanolamine (n-C14:1) + H+ + Tetradecenoate (n-C14:1)  (periplasm)
   Genes: k141_73_53

135. Phospholipase A1 (phosphatidylethanolamine, n-C16:0) (periplasm), EC 3.1.1.32
   H2O + Phosphatidylethanolamine (dihexadecanoyl, n-C16:0) => 2-Acyl-sn-glycero-3-phosphoethanolamine (n-C16:0) + H+ + Hexadecanoate (n-C16:0)  (periplasm)
   Genes: k141_73_53

136. Phospholipase A1 (phosphatidylethanolamine, n-C16:1) (periplasm)
   H2O + Phosphatidylethanolamine (dihexadec-9enoyl, n-C16:1) => 2-Acyl-sn-glycero-3-phosphoethanolamine (n-C16:1) + H+ + Hexadecenoate (n-C16:1)  (periplasm)
   Genes: k141_73_53

137. Phospholipase A1 (phosphatidylethanolamine, n-C18:0) (periplasm), EC 3.1.1.32
   H2O + Phosphatidylethanolamine (dioctadecanoyl, n-C18:0) => 2-Acyl-sn-glycero-3-phosphoethanolamine (n-C18:0) + H+ + Octadecanoate (n-C18:0)  (periplasm)
   Genes: k141_73_53

138. Phospholipase A1 (phosphatidylethanolamine, n-C18:1) (periplasm)
   H2O + Phosphatidylethanolamine (dioctadec-11-enoyl, n-C18:1) => 2-Acyl-sn-glycero-3-phosphoethanolamine (n-C18:1) + H+ + Octadecenoate (n-C18:1)  (periplasm)
   Genes: k141_73_53

139. Phospholipase A2 (phosphatidylethanolamine, n-C12:0) (periplasm)
   H2O + Phosphatidylethanolamine (didodecanoyl, n-C12:0) => 1-Acyl-sn-glycero-3-phosphoethanolamine (n-C12:0) + Dodecanoate (n-C12:0) + H+  (periplasm)
   Genes: k141_73_53

140. Lysophospholipase L1 (2-acylglycerophosphoethanolamine, n-C12:0) (periplasm)
   1-Acyl-sn-glycero-3-phosphoethanolamine (n-C12:0) + H2O => Dodecanoate (n-C12:0) + Sn-Glycero-3-phosphoethanolamine + H+  (periplasm)
   Genes: k141_236_14

141. Glycerophosphodiester phosphodiesterase (Glycerophosphoethanolamine), EC 3.1.4.2, 3.1.4.46
   Sn-Glycero-3-phosphoethanolamine + H2O => Ethanolamine + Glycerol 3-phosphate + H+  (periplasm)
   Genes: k141_103_53

142. Phospholipase A2 (phosphatidylethanolamine, n-C14:1) (periplasm)
   H2O + Phosphatidylethanolamine (ditetradec-7-enoyl, n-C14:1) => 1-Acyl-sn-glycero-3-phosphoethanolamine (n-C14:1) + H+ + Tetradecenoate (n-C14:1)  (periplasm)
   Genes: k141_73_53

143. Lysophospholipase L1 (2-acylglycerophosphoethanolamine, n-C14:1) (periplasm)
   1-Acyl-sn-glycero-3-phosphoethanolamine (n-C14:1) + H2O => Sn-Glycero-3-phosphoethanolamine + H+ + Tetradecenoate (n-C14:1)  (periplasm)
   Genes: k141_236_14

144. Phospholipase A2 (phosphatidylethanolamine, n-C16:1) (periplasm)
   H2O + Phosphatidylethanolamine (dihexadec-9enoyl, n-C16:1) => 1-Acyl-sn-glycero-3-phosphoethanolamine (n-C16:1) + H+ + Hexadecenoate (n-C16:1)  (periplasm)
   Genes: k141_73_53

145. Lysophospholipase L1 (2-acylglycerophosphoethanolamine, n-C16:1) (periplasm)
   1-Acyl-sn-glycero-3-phosphoethanolamine (n-C16:1) + H2O => Sn-Glycero-3-phosphoethanolamine + H+ + Hexadecenoate (n-C16:1)  (periplasm)
   Genes: k141_236_14

146. CDP-Diacylglycerol pyrophostatase (n-C14:0), EC 3.6.1.26
   CDP-1,2-ditetradecanoylglycerol + H2O => CMP + 2 H+ + 1,2-ditetradecanoyl-sn-glycerol 3-phosphate  (cytosol)
   Genes: k141_4_20

147. CDP-diacylglycerol synthetase (n-C14:0), EC 2.7.7.41
   CTP + H+ + 1,2-ditetradecanoyl-sn-glycerol 3-phosphate => CDP-1,2-ditetradecanoylglycerol + Diphosphate  (cytosol)
   Genes: k141_124_3 or k141_30_41

148. Phosphatidate phosphatase (n-C14:0)
   H2O + 1,2-ditetradecanoyl-sn-glycerol 3-phosphate => 1,2-Diacyl-sn-glycerol (ditetradecanoyl, n-C14:0) + Phosphate  (cytosol)
   Genes: k141_261_24

149. Diacylglycerol kinase (n-C14:0)
   1,2-Diacyl-sn-glycerol (ditetradecanoyl, n-C14:0) + ATP => ADP + H+ + 1,2-ditetradecanoyl-sn-glycerol 3-phosphate  (cytosol)
   Genes: k141_219_18

150. CDP-Diacylglycerol pyrophostatase (n-C16:0), EC 3.6.1.26
   CDP-1,2-dihexadecanoylglycerol + H2O => CMP + 2 H+ + 1,2-dihexadecanoyl-sn-glycerol 3-phosphate  (cytosol)
   Genes: k141_4_20

151. CDP-diacylglycerol synthetase (n-C16:0), EC 2.7.7.41
   CTP + H+ + 1,2-dihexadecanoyl-sn-glycerol 3-phosphate => CDP-1,2-dihexadecanoylglycerol + Diphosphate  (cytosol)
   Genes: k141_124_3 or k141_30_41

152. Phosphatidate phosphatase (n-C16:0), EC 3.1.3.4
   H2O + 1,2-dihexadecanoyl-sn-glycerol 3-phosphate => 1,2-Diacyl-sn-glycerol (dihexadecanoyl, n-C16:0) + Phosphate  (cytosol)
   Genes: k141_261_24

153. Diacylglycerol kinase (n-C16:0), EC 2.7.1.107
   1,2-Diacyl-sn-glycerol (dihexadecanoyl, n-C16:0) + ATP => ADP + H+ + 1,2-dihexadecanoyl-sn-glycerol 3-phosphate  (cytosol)
   Genes: k141_191_5 or k141_219_18

154. CDP-Diacylglycerol pyrophostatase (n-C18:0), EC 3.6.1.26
   CDP-1,2-dioctadecanoylglycerol + H2O => CMP + 2 H+ + 1,2-dioctadecanoyl-sn-glycerol 3-phosphate  (cytosol)
   Genes: k141_4_20

155. CDP-diacylglycerol synthetase (n-C18:0), EC 2.7.7.41
   CTP + H+ + 1,2-dioctadecanoyl-sn-glycerol 3-phosphate => CDP-1,2-dioctadecanoylglycerol + Diphosphate  (cytosol)
   Genes: k141_124_3 or k141_30_41

156. Phosphatidate phosphatase (n-C18:0)
   H2O + 1,2-dioctadecanoyl-sn-glycerol 3-phosphate => 1,2-Diacyl-sn-glycerol (dioctadecanoyl, n-C18:0) + Phosphate  (cytosol)
   Genes: k141_261_24

157. Diacylglycerol kinase (n-C18:0)
   1,2-Diacyl-sn-glycerol (dioctadecanoyl, n-C18:0) + ATP => ADP + H+ + 1,2-dioctadecanoyl-sn-glycerol 3-phosphate  (cytosol)
   Genes: k141_219_18

158. CDP-Diacylglycerol pyrophostatase (n-C18:1), EC 3.6.1.26
   CDP-1,2-dioctadec-11-enoylglycerol + H2O => CMP + 2 H+ + 1,2-dioctadec-11-enoyl-sn-glycerol 3-phosphate  (cytosol)
   Genes: k141_4_20

159. CDP-diacylglycerol synthetase (n-C18:1), EC 2.7.7.41
   CTP + H+ + 1,2-dioctadec-11-enoyl-sn-glycerol 3-phosphate => CDP-1,2-dioctadec-11-enoylglycerol + Diphosphate  (cytosol)
   Genes: k141_124_3 or k141_30_41

160. Phosphatidate phosphatase (n-C18:1)
   H2O + 1,2-dioctadec-11-enoyl-sn-glycerol 3-phosphate => 1,2-Diacyl-sn-glycerol (dioctadec-11-enoyl, n-C18:1) + Phosphate  (cytosol)
   Genes: k141_261_24

161. Diacylglycerol kinase (n-C18:1)
   1,2-Diacyl-sn-glycerol (dioctadec-11-enoyl, n-C18:1) + ATP => ADP + H+ + 1,2-dioctadec-11-enoyl-sn-glycerol 3-phosphate  (cytosol)
   Genes: k141_219_18